erythritol biosynthesis II in Stanieria cyanosphaera
Subsystem of Stanieria-Cyanosphaera (paromita98/RECONSTRUCTION-OF-GENOME-SCALE-METABOLIC-MODEL), a genome-scale metabolic model of Stanieria cyanosphaera. It holds 4 reactions and 2 genes.

reaction | equation | compartment | EC | gene rule | PMID
Ethanol:NADP+ oxidoreductase | NADP + Ethanol <=> H+ + NADPH + Acetaldehyde | cytosol | 1.1.1.2 | NC_019748_1_3754520_3757081 | -
Glycerol:NADP+ oxidoreductase | NADP + Glycerol <=> H+ + NADPH + D-Glyceraldehyde | cytosol | 1.1.1.2 | NC_019748_1_3754520_3757081 or NC_019748_1_95174_94347 | -
indole-3-ethanol:NADP+ oxidoreductase | NADP + Tryptophol <=> H+ + NADPH + Indoleacetaldehyde | cytosol | 1.1.1.2 | NC_019748_1_3754520_3757081 | -
6-Hydroxyhexanoate:NADP+ oxidoreductase | NADP + 6-Hydroxyhexanoate <=> H+ + NADPH + 6-Oxohexanoate | cytosol | 1.1.1.2 | NC_019748_1_3754520_3757081 | -